A KEGG organism pathway
Organism: Paenibacillus macerans (Prokaryotes > Bacteria > Bacilli > Paenibacillus)
Projected from a reference pathway through KEGG orthologs, so not all of it need apply to this organism.
Only part of this genome's gene assignments is listed here. (part 3 of 6)

Reaction sequence 38 (genes listed for only part of it):
(4) UDP-alpha-D-galactose <=> UDP-glucose. Reaction R00291.

Reaction sequence 39 (genes listed for only part of it):
(1) beta-D-Glucose 6-phosphate <=> D-Glucono-1,5-lactone 6-phosphate. beta-D-Glucose 6-phosphate + NADP+ <=> D-Glucono-1,5-lactone 6-phosphate + NADPH + H+ (R02736, EC 1.1.1.363, 1.1.1.49). Catalysed by glucose-6-phosphate 1-dehydrogenase: zwf (LMZ02_00025), zwf (LMZ02_13685). Alternatively: beta-D-Glucose 6-phosphate + NAD+ <=> D-Glucono-1,5-lactone 6-phosphate + NADH + H+ (R10907, EC 1.1.1.363). Catalysed by glucose-6-phosphate 1-dehydrogenase: zwf.
(2) D-Glucono-1,5-lactone 6-phosphate <=> 6-Phospho-D-gluconate. Reaction R02035.
(3) 6-Phospho-D-gluconate <=> D-Ribulose 5-phosphate. 6-Phospho-D-gluconate + NADP+ <=> D-Ribulose 5-phosphate + CO2 + NADPH + H+ (R01528, EC 1.1.1.44). Catalysed by 6-phosphogluconate dehydrogenase: gnd (LMZ02_05415), gndA (LMZ02_25900). Alternatively: 6-Phospho-D-gluconate + NAD+ <=> D-Ribulose 5-phosphate + CO2 + NADH + H+ (R10221, EC 1.1.1.343). Catalysed by 6-phosphogluconate dehydrogenase: gnd, gndA.
(4) D-Ribulose 5-phosphate <=> D-Xylulose 5-phosphate. Reaction R01529 (rpe), as in step 4 of reaction sequence 17.
(5) From the product of step 3: D-Ribulose 5-phosphate <=> D-Ribose 5-phosphate. Reaction R01056 (rpiA), as in step 5 of reaction sequence 17.
(6) D-Ribose 5-phosphate + D-Xylulose 5-phosphate <=> Sedoheptulose 7-phosphate + D-Glyceraldehyde 3-phosphate. Reaction R01641 (LMZ02_17805, LMZ02_17810), as in step 3 of reaction sequence 17.
(7) Sedoheptulose 7-phosphate + D-Glyceraldehyde 3-phosphate <=> D-Erythrose 4-phosphate + D-Fructose 6-phosphate. Reaction R08575 (fsa), as in step 2 of reaction sequence 17.
(8) D-Erythrose 4-phosphate + D-Xylulose 5-phosphate <=> D-Fructose 6-phosphate + D-Glyceraldehyde 3-phosphate. Reaction R01067 (LMZ02_17805, LMZ02_17810), as in step 1 of reaction sequence 17.
(9) D-Fructose 6-phosphate <=> alpha-D-Glucose 6-phosphate. Reaction R13199 (LMZ02_13335), as in step 2 of reaction sequence 4.
(10) alpha-D-Glucose 6-phosphate <=> beta-D-Glucose 6-phosphate (R02739, EC 5.3.1.9). Catalysed by glucose-6-phosphate isomerase: LMZ02_13335.

Reaction sequence 40 (genes listed for only part of it):
(1) CO2 + D-Ribulose 1,5-bisphosphate <=> 3-Phospho-D-glycerate. Reaction R00024.
(2) 3-Phospho-D-glycerate <=> 3-Phospho-D-glyceroyl phosphate. Reaction R01512 (LMZ02_06685), as in step 7 of reaction sequence 4.
(3) 3-Phospho-D-glyceroyl phosphate <=> D-Glyceraldehyde 3-phosphate. Reaction R01061 (gap), as in step 6 of reaction sequence 4.
(4) D-Glyceraldehyde 3-phosphate <=> Glycerone phosphate. Reaction R01015 (tpiA), as in step 5 of reaction sequence 4.
(5) D-Glyceraldehyde 3-phosphate + Glycerone phosphate <=> D-Fructose 1,6-bisphosphate. Reaction R01068 (LMZ02_06145, LMZ02_30345), as in step 4 of reaction sequence 4.
(6) D-Fructose 1,6-bisphosphate <=> D-Fructose 6-phosphate. D-Fructose 1,6-bisphosphate + H2O <=> D-Fructose 6-phosphate + Orthophosphate (R00762, EC 3.1.3.11). Catalysed by fructose-1,6-bisphosphatase II: glpX (LMZ02_14810), glpX (LMZ02_18145).
(7) D-Fructose 6-phosphate + D-Glyceraldehyde 3-phosphate <=> D-Erythrose 4-phosphate + D-Xylulose 5-phosphate. Reaction R01067 (LMZ02_17805, LMZ02_17810), as in step 1 of reaction sequence 17.
(8) D-Erythrose 4-phosphate + Glycerone phosphate <=> Sedoheptulose 1,7-bisphosphate. Sedoheptulose 1,7-bisphosphate <=> Glycerone phosphate + D-Erythrose 4-phosphate (R01829, EC 4.1.2.13). Catalysed by fructose-bisphosphate aldolase, class II: LMZ02_06145, LMZ02_30345.
(9) From the product of step 7: D-Erythrose 4-phosphate + D-Fructose 6-phosphate <=> Sedoheptulose 7-phosphate + D-Glyceraldehyde 3-phosphate. Reaction R08575 (fsa), as in step 2 of reaction sequence 17.
(10) From the product of step 8: Sedoheptulose 1,7-bisphosphate <=> Sedoheptulose 7-phosphate. Reaction R01845.
(11) Sedoheptulose 7-phosphate + D-Glyceraldehyde 3-phosphate <=> D-Ribose 5-phosphate + D-Xylulose 5-phosphate. Reaction R01641 (LMZ02_17805, LMZ02_17810), as in step 3 of reaction sequence 17.
(12) D-Ribose 5-phosphate <=> D-Ribulose 5-phosphate. Reaction R01056 (rpiA), as in step 5 of reaction sequence 17.
(13) From the product of step 11: D-Xylulose 5-phosphate <=> D-Ribulose 5-phosphate. Reaction R01529 (rpe), as in step 4 of reaction sequence 17.
(14) D-Ribulose 5-phosphate <=> D-Ribulose 1,5-bisphosphate. Reaction R01523.

Reaction sequence 41 (genes listed for only part of it):
(1) GTP <=> Formamidopyrimidine nucleoside triphosphate. Reaction R00428 (folE), as in step 1 of reaction sequence 9.
(2) Formamidopyrimidine nucleoside triphosphate <=> 2,5-Diaminopyrimidine nucleoside triphosphate. Reaction R05046 (folE), as in step 2 of reaction sequence 9.
(3) 2,5-Diaminopyrimidine nucleoside triphosphate <=> 2,5-Diamino-6-(5'-triphosphoryl-3',4'-trihydroxy-2'-oxopentyl)-amino-4-oxopyrimidine. Reaction R05048 (folE), as in step 3 of reaction sequence 9.
(4) 2,5-Diamino-6-(5'-triphosphoryl-3',4'-trihydroxy-2'-oxopentyl)-amino-4-oxopyrimidine <=> 7,8-Dihydroneopterin 3'-triphosphate. Reaction R04639 (folE), as in step 4 of reaction sequence 9.
(5) 7,8-Dihydroneopterin 3'-triphosphate <=> Dihydroneopterin phosphate. Reaction R04638.
(6) Dihydroneopterin phosphate <=> 7,8-Dihydroneopterin. Reaction R04621.
  Alternative to steps 5-6: 7,8-Dihydroneopterin 3'-triphosphate <=> 7,8-Dihydroneopterin. 7,8-Dihydroneopterin 3'-triphosphate + 3 H2O <=> 7,8-Dihydroneopterin + 3 Orthophosphate (R04620, EC 3.1.3.1). Catalysed by alkaline phosphatase: LMZ02_08410, LMZ02_13175.
(7) 7,8-Dihydroneopterin <=> 6-(Hydroxymethyl)-7,8-dihydropterin. 7,8-Dihydroneopterin <=> Glycolaldehyde + 6-(Hydroxymethyl)-7,8-dihydropterin (R03504, EC 4.1.2.25). Catalysed by 7,8-dihydroneopterin aldolase/epimerase/oxygenase: folB (LMZ02_05920).
(8) 6-(Hydroxymethyl)-7,8-dihydropterin <=> 6-Hydroxymethyl-7,8-dihydropterin diphosphate. ATP + 6-(Hydroxymethyl)-7,8-dihydropterin <=> AMP + 6-Hydroxymethyl-7,8-dihydropterin diphosphate (R03503, EC 2.7.6.3). Catalysed by 2-amino-4-hydroxy-6-hydroxymethyldihydropteridine diphosphokinase: folK (LMZ02_05925).
(9) From the product of step 7: 6-(Hydroxymethyl)-7,8-dihydropterin <=> Dihydropteroate. 6-(Hydroxymethyl)-7,8-dihydropterin + 4-Aminobenzoate <=> Dihydropteroate + H2O (R03066, EC 2.5.1.15). Catalysed by dihydropteroate synthase: folP (LMZ02_05915).
(10) From the product of step 8: 6-Hydroxymethyl-7,8-dihydropterin diphosphate <=> Dihydropteroate. 6-Hydroxymethyl-7,8-dihydropterin diphosphate + 4-Aminobenzoate <=> Diphosphate + Dihydropteroate (R03067, EC 2.5.1.15). Catalysed by dihydropteroate synthase: folP.
(11) Dihydropteroate <=> Dihydrofolate. ATP + Dihydropteroate + L-Glutamate <=> ADP + Orthophosphate + Dihydrofolate (R02237, EC 6.3.2.12, 6.3.2.17). Catalysed by dihydrofolate synthase / folylpolyglutamate synthase: LMZ02_29375.
(12) Dihydrofolate <=> Tetrahydrofolate. Reaction R00936 or R00939.

Reaction sequence 42 (genes listed for only part of it):
(1) L-Aspartate <=> 4-Phospho-L-aspartate. Reaction R00480 (dapG, LMZ02_25265), as in step 1 of reaction sequence 6.
(2) 4-Phospho-L-aspartate <=> L-Aspartate 4-semialdehyde. Reaction R02291 (asd), as in step 2 of reaction sequence 6.
(3) L-Aspartate 4-semialdehyde <=> (2S,4S)-4-Hydroxy-2,3,4,5-tetrahydrodipicolinate. Reaction R10147 (LMZ02_12570, dapA, LMZ02_18270), as in step 3 of reaction sequence 6.
(4) (2S,4S)-4-Hydroxy-2,3,4,5-tetrahydrodipicolinate <=> 2,3,4,5-Tetrahydrodipicolinate. Reaction R04198 (dapB), as in step 4 of reaction sequence 6. Alternatively: Reaction R04199 (dapB), as in step 4 of reaction sequence 6.
(5) 2,3,4,5-Tetrahydrodipicolinate <=> N-Succinyl-2-L-amino-6-oxoheptanedioate. Reaction R04365.
(6) N-Succinyl-2-L-amino-6-oxoheptanedioate <=> N-Succinyl-LL-2,6-diaminoheptanedioate. N-Succinyl-LL-2,6-diaminoheptanedioate + 2-Oxoglutarate <=> N-Succinyl-2-L-amino-6-oxoheptanedioate + L-Glutamate (R04475, EC 2.6.1.17). Catalysed by acetylornithine/N-succinyldiaminopimelate aminotransferase: LMZ02_01835.
(7) N-Succinyl-LL-2,6-diaminoheptanedioate <=> LL-2,6-Diaminoheptanedioate. N-Succinyl-LL-2,6-diaminoheptanedioate + H2O <=> Succinate + LL-2,6-Diaminoheptanedioate (R02734, EC 3.5.1.18). Catalysed by succinyl-diaminopimelate desuccinylase: LMZ02_23610.
(8) LL-2,6-Diaminoheptanedioate <=> meso-2,6-Diaminoheptanedioate. Reaction R02735 (dapF), as in step 6 of reaction sequence 6.
(9) meso-2,6-Diaminoheptanedioate <=> L-Lysine. Reaction R00451 (lysA), as in step 7 of reaction sequence 6.

Reaction sequence 43 (genes listed for only part of it):
(1) L-Aspartate <=> 4-Phospho-L-aspartate. Reaction R00480 (dapG, LMZ02_25265), as in step 1 of reaction sequence 6.
(2) 4-Phospho-L-aspartate <=> L-Aspartate 4-semialdehyde. Reaction R02291 (asd), as in step 2 of reaction sequence 6.
(3) L-Aspartate 4-semialdehyde <=> L-Homoserine. L-Homoserine + NAD+ <=> L-Aspartate 4-semialdehyde + NADH + H+ (R01773, EC 1.1.1.3). Catalysed by homoserine dehydrogenase: LMZ02_29275. Alternatively: L-Homoserine + NADP+ <=> L-Aspartate 4-semialdehyde + NADPH + H+ (R01775, EC 1.1.1.3). Catalysed by homoserine dehydrogenase: LMZ02_29275.
(4) L-Homoserine <=> O-Succinyl-L-homoserine. Succinyl-CoA + L-Homoserine <=> CoA + O-Succinyl-L-homoserine (R01777, EC 2.3.1.46). Catalysed by homoserine O-succinyltransferase/O-acetyltransferase: metA (LMZ02_14160).
(5) O-Succinyl-L-homoserine <=> L-Cystathionine. Reaction R03260.
(6) From the product of step 3: L-Homoserine <=> O-Phospho-L-homoserine. ATP + L-Homoserine <=> ADP + O-Phospho-L-homoserine (R01771, EC 2.7.1.39). Catalysed by homoserine kinase: thrB (LMZ02_29265).
(7) O-Phospho-L-homoserine <=> L-Cystathionine. Reaction R13363.
(8) L-Cystathionine <=> L-Homocysteine. L-Cystathionine + H2O <=> L-Homocysteine + Ammonia + Pyruvate (R01286, EC 4.4.1.13). Catalysed by cysteine-S-conjugate beta-lyase: LMZ02_14170; cysteine-S-conjugate beta-lyase: LMZ02_06885, LMZ02_20105.
(9) L-Homocysteine <=> L-Methionine. 5-Methyltetrahydrofolate + L-Homocysteine <=> Tetrahydrofolate + L-Methionine (R00946, EC 2.1.1.13). Catalysed by 5-methyltetrahydrofolate--homocysteine methyltransferase: metH (LMZ02_20255). Alternatively: 5-Methyltetrahydropteroyltri-L-glutamate + L-Homocysteine <=> Tetrahydropteroyltri-L-glutamate + L-Methionine (R04405, EC 2.1.1.14). Catalysed by 5-methyltetrahydropteroyltriglutamate--homocysteine methyltransferase: metE (LMZ02_16480).

Reaction sequence 44 (genes listed for only part of it):
(1) L-Glutamate <=> L-Glutamyl-tRNA(Glu). tRNA(Glu) + L-Glutamate + ATP <=> L-Glutamyl-tRNA(Glu) + Diphosphate + AMP (R05578, EC 6.1.1.17, 6.1.1.24). Catalysed by glutamyl-tRNA synthetase: gluQRS (LMZ02_22910); nondiscriminating glutamyl-tRNA synthetase: gltX (LMZ02_01390).
(2) L-Glutamyl-tRNA(Glu) <=> (S)-4-Amino-5-oxopentanoate. L-Glutamyl-tRNA(Glu) + NADPH + H+ <=> (S)-4-Amino-5-oxopentanoate + tRNA(Glu) + NADP+ (R04109, EC 1.2.1.70). Catalysed by glutamyl-tRNA reductase: hemA (LMZ02_29440).
(3) (S)-4-Amino-5-oxopentanoate <=> 5-Aminolevulinate. 5-Aminolevulinate <=> (S)-4-Amino-5-oxopentanoate (R02272, EC 5.4.3.8). Catalysed by glutamate-1-semialdehyde 2,1-aminomutase: LMZ02_10275, hemL (LMZ02_29415).
(4) 5-Aminolevulinate <=> Porphobilinogen. 2 5-Aminolevulinate <=> Porphobilinogen + 2 H2O (R00036, EC 4.2.1.24). Catalysed by porphobilinogen synthase: hemB (LMZ02_29420).
(5) Porphobilinogen <=> Hydroxymethylbilane. 4 Porphobilinogen + H2O <=> Hydroxymethylbilane + 4 Ammonia (R00084, EC 2.5.1.61). Catalysed by hydroxymethylbilane synthase: hemC (LMZ02_29430).
(6) Hydroxymethylbilane <=> Uroporphyrinogen III. Hydroxymethylbilane <=> Uroporphyrinogen III + H2O (R03165, EC 4.2.1.75). Catalysed by uroporphyrinogen-III synthase: LMZ02_02665; uroporphyrinogen III methyltransferase / synthase: cobA (LMZ02_29425).
(7) Uroporphyrinogen III <=> Coproporphyrinogen III. Uroporphyrinogen III <=> Coproporphyrinogen III + 4 CO2 (R03197, EC 4.1.1.37). Catalysed by uroporphyrinogen decarboxylase: hemE (LMZ02_15565).
(8) Coproporphyrinogen III <=> Protoporphyrinogen IX. Reaction R03220 or R06895.
(9) Protoporphyrinogen IX <=> Protoporphyrin. Protoporphyrinogen IX + 3 Oxygen <=> Protoporphyrin + 3 Hydrogen peroxide (R03222, EC 1.3.3.4). Catalysed by protoporphyrinogen/coproporphyrinogen III oxidase: hemG (LMZ02_15060), hemG (LMZ02_15575).
(10) Protoporphyrin <=> Heme. Protoporphyrin + Fe2+ <=> Heme + 2 H+ (R00310, EC 4.98.1.1). Catalysed by protoporphyrin/coproporphyrin ferrochelatase: hemH (LMZ02_15570).

Reaction sequence 45 (genes listed for only part of it):
(1) Malonyl-[acyl-carrier protein] <=> Malonyl-[acp] methyl ester. Reaction R09543.
(2) Malonyl-[acp] methyl ester <=> 3-Ketoglutaryl-[acp] methyl ester. Malonyl-[acp] methyl ester + Malonyl-[acyl-carrier protein] <=> 3-Ketoglutaryl-[acp] methyl ester + CO2 + Acyl-carrier protein (R10115, EC 2.3.1.179). Catalysed by 3-oxoacyl-[acyl-carrier-protein] synthase II: fabF.
(3) 3-Ketoglutaryl-[acp] methyl ester <=> 3-Hydroxyglutaryl-[acp] methyl ester. 3-Ketoglutaryl-[acp] methyl ester + NADPH + H+ <=> 3-Hydroxyglutaryl-[acp] methyl ester + NADP+ (R10116, EC 1.1.1.100). Catalysed by 3-oxoacyl-[acyl-carrier protein] reductase: fabG.
(4) 3-Hydroxyglutaryl-[acp] methyl ester <=> Enoylglutaryl-[acp] methyl ester. 3-Hydroxyglutaryl-[acp] methyl ester <=> Enoylglutaryl-[acp] methyl ester + H2O (R10117, EC 4.2.1.59). Catalysed by 3-hydroxyacyl-[acyl-carrier-protein] dehydratase: fabZ.
(5) Enoylglutaryl-[acp] methyl ester <=> Glutaryl-[acp] methyl ester. Enoylglutaryl-[acp] methyl ester + NADPH + H+ <=> Glutaryl-[acp] methyl ester + NADP+ (R10118, EC 1.3.1.10). Catalysed by enoyl-[acyl-carrier protein] reductase I: fabI.
(6) Glutaryl-[acp] methyl ester <=> 3-Ketopimeloyl-[acp] methyl ester. Glutaryl-[acp] methyl ester + Malonyl-[acyl-carrier protein] <=> 3-Ketopimeloyl-[acp] methyl ester + CO2 + Acyl-carrier protein (R10119, EC 2.3.1.179). Catalysed by 3-oxoacyl-[acyl-carrier-protein] synthase II: fabF.
(7) 3-Ketopimeloyl-[acp] methyl ester <=> 3-Hydroxypimeloyl-[acp] methyl ester. 3-Ketopimeloyl-[acp] methyl ester + NADPH + H+ <=> 3-Hydroxypimeloyl-[acp] methyl ester + NADP+ (R10120, EC 1.1.1.100). Catalysed by 3-oxoacyl-[acyl-carrier protein] reductase: fabG.
(8) 3-Hydroxypimeloyl-[acp] methyl ester <=> Enoylpimeloyl-[acp] methyl ester. 3-Hydroxypimeloyl-[acp] methyl ester <=> Enoylpimeloyl-[acp] methyl ester + H2O (R10121, EC 4.2.1.59). Catalysed by 3-hydroxyacyl-[acyl-carrier-protein] dehydratase: fabZ.
(9) Enoylpimeloyl-[acp] methyl ester <=> Pimeloyl-[acyl-carrier protein] methyl ester. Enoylpimeloyl-[acp] methyl ester + NADPH + H+ <=> Pimeloyl-[acyl-carrier protein] methyl ester + NADP+ (R10122, EC 1.3.1.10). Catalysed by enoyl-[acyl-carrier protein] reductase I: fabI.
(10) Pimeloyl-[acyl-carrier protein] methyl ester <=> Pimeloyl-[acyl-carrier protein]. Reaction R09725.

Reaction sequence 46 (genes listed for only part of it):
(1) L-Glutamyl-tRNA(Glu) <=> (S)-4-Amino-5-oxopentanoate. Reaction R04109 (hemA), as in step 2 of reaction sequence 44.
(2) (S)-4-Amino-5-oxopentanoate <=> 5-Aminolevulinate. Reaction R02272 (LMZ02_10275, hemL), as in step 3 of reaction sequence 44.
(3) 5-Aminolevulinate <=> Porphobilinogen. Reaction R00036 (hemB), as in step 4 of reaction sequence 44.
(4) Porphobilinogen <=> Hydroxymethylbilane. Reaction R00084 (hemC), as in step 5 of reaction sequence 44.
(5) Hydroxymethylbilane <=> Uroporphyrinogen III. Reaction R03165 (LMZ02_02665, cobA), as in step 6 of reaction sequence 44.
(6) Uroporphyrinogen III <=> Coproporphyrinogen III. Reaction R03197 (hemE), as in step 7 of reaction sequence 44.
(7) Coproporphyrinogen III <=> Coproporphyrin III. Coproporphyrinogen III + 3 Oxygen <=> Coproporphyrin III + 3 Hydrogen peroxide (R04178, EC 1.3.3.15). Catalysed by protoporphyrinogen/coproporphyrinogen III oxidase: hemG.
(8) Coproporphyrin III <=> Fe-coproporphyrin III. Fe-coproporphyrin III + 2 H+ <=> Coproporphyrin III + Fe2+ (R11329, EC 4.99.1.9). Catalysed by protoporphyrin/coproporphyrin ferrochelatase: hemH.
(9) Fe-coproporphyrin III <=> Heme. Reaction R11522.

Reaction sequence 47:
(1) L-Glutamine <=> Carbamoyl phosphate. 2 ATP + L-Glutamine + HCO3- + H2O <=> 2 ADP + Orthophosphate + L-Glutamate + Carbamoyl phosphate (R00575, EC 6.3.5.5). Catalysed by carbamoyl-phosphate synthase large subunit: LMZ02_17405, carB (LMZ02_26105); carbamoyl-phosphate synthase small subunit: carA (LMZ02_26110).
(2) Carbamoyl phosphate <=> N-Carbamoyl-L-aspartate. Carbamoyl phosphate + L-Aspartate <=> Orthophosphate + N-Carbamoyl-L-aspartate (R01397, EC 2.1.3.2). Catalysed by aspartate carbamoyltransferase catalytic subunit: LMZ02_26120.
(3) N-Carbamoyl-L-aspartate <=> (S)-Dihydroorotate. (S)-Dihydroorotate + H2O <=> N-Carbamoyl-L-aspartate (R01993, EC 3.5.2.3). Catalysed by dihydroorotase: LMZ02_06930, LMZ02_26115.
(4) (S)-Dihydroorotate <=> Orotate. (S)-Dihydroorotate + Quinone <=> Orotate + Hydroquinone (R01868, EC 1.3.5.2). Catalysed by dihydroorotate dehydrogenase: LMZ02_15855. Alternatively: (S)-Dihydroorotate + NAD+ <=> Orotate + H+ + NADH (R01869, EC 1.3.1.14). Catalysed by dihydroorotate dehydrogenase electron transfer subunit: LMZ02_20565; dihydroorotate dehydrogenase (NAD+) catalytic subunit: LMZ02_20570.
(5) Orotate + 5-Phospho-alpha-D-ribose 1-diphosphate <=> Orotidine 5'-phosphate. Orotidine 5'-phosphate + Diphosphate <=> Orotate + 5-Phospho-alpha-D-ribose 1-diphosphate (R01870, EC 2.4.2.10). Catalysed by orotate phosphoribosyltransferase: pyrE (LMZ02_26095).
(6) Orotidine 5'-phosphate <=> UMP. Orotidine 5'-phosphate <=> UMP + CO2 (R00965, EC 4.1.1.23). Catalysed by orotidine-5'-phosphate decarboxylase: pyrF (LMZ02_26100).

Reaction sequence 48 (genes listed for only part of it):
(1) Sulfur-carrier protein <=> Adenylyl-[sulfur-carrier protein]. Reaction R07459.
(2) Adenylyl-[sulfur-carrier protein] <=> Thiocarboxy-[sulfur-carrier protein]. [Enzyme]-S-sulfanylcysteine + Adenylyl-[sulfur-carrier protein] + Reduced acceptor <=> AMP + Thiocarboxy-[sulfur-carrier protein] + [Enzyme]-cysteine + Acceptor (R07461, EC 2.8.1.4). Catalysed by tRNA uracil 4-sulfurtransferase: thiI (LMZ02_26435).
(3) New starting compound: L-Tyrosine <=> Iminoglycine. L-Tyrosine + S-Adenosyl-L-methionine + Reduced acceptor <=> Iminoglycine + 4-Cresol + 5'-Deoxyadenosine + L-Methionine + Acceptor (R10246, EC 4.1.99.19). Catalysed by 2-iminoacetate synthase: hydG (LMZ02_14935), thiH (LMZ02_26990).
(4) 1-Deoxy-D-xylulose 5-phosphate + Iminoglycine + Thiocarboxy-[sulfur-carrier protein] <=> 2-[(2R,5Z)-2-Carboxy-4-methylthiazol-5(2H)-ylidene]ethyl phosphate. 1-Deoxy-D-xylulose 5-phosphate + Iminoglycine + Thiocarboxy-[sulfur-carrier protein] <=> 2-[(2R,5Z)-2-Carboxy-4-methylthiazol-5(2H)-ylidene]ethyl phosphate + Sulfur-carrier protein + 2 H2O (R10247, EC 2.8.1.10). Catalysed by thiazole synthase: LMZ02_26985.
(5) 2-[(2R,5Z)-2-Carboxy-4-methylthiazol-5(2H)-ylidene]ethyl phosphate <=> 2-(2-Carboxy-4-methylthiazol-5-yl)ethyl phosphate. Reaction R09977.
(6) New starting compound: Aminoimidazole ribotide <=> 4-Amino-2-methyl-5-(phosphooxymethyl)pyrimidine. Reaction R03472.
(7) 4-Amino-2-methyl-5-(phosphooxymethyl)pyrimidine <=> 4-Amino-5-hydroxymethyl-2-methylpyrimidine diphosphate. Reaction R04509 (thiD), as in step 3 of reaction sequence 24.
(8) 4-Amino-5-hydroxymethyl-2-methylpyrimidine diphosphate + 2-(2-Carboxy-4-methylthiazol-5-yl)ethyl phosphate <=> Thiamin monophosphate. 4-Amino-5-hydroxymethyl-2-methylpyrimidine diphosphate + 2-(2-Carboxy-4-methylthiazol-5-yl)ethyl phosphate <=> Thiamin monophosphate + Diphosphate + CO2 (R10712, EC 2.5.1.3). Catalysed by thiamine-phosphate pyrophosphorylase: thiE.
(9) Thiamin monophosphate <=> Thiamin diphosphate. Reaction R00617.

Reaction sequence 49 (genes listed for only part of it):
(1) IMP <=> Xanthosine 5'-phosphate. IMP + NAD+ + H2O <=> Xanthosine 5'-phosphate + NADH + H+ (R01130, EC 1.1.1.205). Catalysed by IMP dehydrogenase: guaB (LMZ02_05975).
(2) Xanthosine 5'-phosphate <=> GMP. ATP + Xanthosine 5'-phosphate + Ammonia <=> AMP + Diphosphate + GMP (R01230, EC 6.3.5.2). Catalysed by GMP synthase (glutamine-hydrolysing): guaA (LMZ02_10310). Alternatively: ATP + Xanthosine 5'-phosphate + L-Glutamine + H2O <=> AMP + Diphosphate + GMP + L-Glutamate (R01231, EC 6.3.5.2). Catalysed by GMP synthase (glutamine-hydrolysing): guaA.
(3) GMP <=> GDP. Reaction R00332.
(4) GDP <=> GTP. ATP + GDP <=> ADP + GTP (R00330, EC 2.7.4.6). Catalysed by nucleoside-diphosphate kinase: ndk.

Reaction sequence 50 (genes listed for only part of it):
(1) L-Aspartate <=> Iminoaspartate. L-Aspartate + Oxygen <=> Iminoaspartate + Hydrogen peroxide (R00481, EC 1.4.3.16). Catalysed by L-aspartate oxidase: nadB (LMZ02_05875).
(2) Iminoaspartate <=> Quinolinate. Quinolinate + 2 H2O + Orthophosphate <=> Iminoaspartate + Glycerone phosphate (R04292, EC 2.5.1.72). Catalysed by quinolinate synthase: nadA (LMZ02_05870).
(3) Quinolinate <=> Nicotinate D-ribonucleotide. Nicotinate D-ribonucleotide + Diphosphate + CO2 <=> Quinolinate + 5-Phospho-alpha-D-ribose 1-diphosphate (R03348, EC 2.4.2.19). Catalysed by nicotinate-nucleotide pyrophosphorylase (carboxylating): nadC (LMZ02_05880).
(4) Nicotinate D-ribonucleotide <=> Deamino-NAD+. Reaction R03005.
(5) Deamino-NAD+ <=> NAD+. ATP + Deamino-NAD+ + Ammonia <=> AMP + Diphosphate + NAD+ (R00189, EC 6.3.1.5). Catalysed by NAD+ synthase: nadE (LMZ02_10040).

Reaction sequence 51 (genes listed for only part of it):
(1) Acetyl-CoA <=> Malonyl-CoA. ATP + Acetyl-CoA + HCO3- <=> ADP + Orthophosphate + Malonyl-CoA (R00742, EC 6.4.1.2). Catalysed by acetyl-CoA carboxylase, biotin carboxylase subunit: accC (LMZ02_25210); acetyl-CoA carboxylase carboxyl transferase subunit beta: accD (LMZ02_15120); acetyl-CoA carboxylase biotin carboxyl carrier protein: accB (LMZ02_25215).
(2) Malonyl-CoA <=> Malonyl-[acyl-carrier protein]. Malonyl-CoA + Acyl-carrier protein <=> CoA + Malonyl-[acyl-carrier protein] (R01626, EC 2.3.1.39). Catalysed by [acyl-carrier-protein] S-malonyltransferase: fabD (LMZ02_23800).
(3) From the substrate of step 1: Acetyl-CoA <=> Acetyl-[acyl-carrier protein]. Reaction R01624.
(4) Acetyl-[acyl-carrier protein] + Malonyl-[acyl-carrier protein] <=> Acetoacetyl-[acp]. Reaction R04355 (fabF), as in step 1 of reaction sequence 1.
  Alternative to steps 3-4: Acetyl-CoA + Malonyl-[acyl-carrier protein] <=> Acetoacetyl-[acp]. Acetyl-CoA + Malonyl-[acyl-carrier protein] <=> Acetoacetyl-[acp] + CoA + CO2 (R10707, EC 2.3.1.180). Catalysed by 3-oxoacyl-[acyl-carrier-protein] synthase III: LMZ02_09050.

Reaction sequence 52 (genes listed for only part of it):
(1) Chorismate <=> 3-[(1-Carboxyvinyl)oxy]benzoate. Chorismate <=> 3-[(1-Carboxyvinyl)oxy]benzoate + H2O (R10666, EC 4.2.1.151). Catalysed by chorismate dehydratase: LMZ02_24605.
(2) 3-[(1-Carboxyvinyl)oxy]benzoate <=> 6-Amino-6-deoxyfutalosine. S-Adenosyl-L-methionine + 3-[(1-Carboxyvinyl)oxy]benzoate + H2O <=> 6-Amino-6-deoxyfutalosine + L-Methionine + HCO3- (R10667, EC 2.5.1.120). Catalysed by aminodeoxyfutalosine synthase: mqnE (LMZ02_30605).
(3) 6-Amino-6-deoxyfutalosine <=> Dehypoxanthine futalosine. Reaction R10668.
(4) Dehypoxanthine futalosine <=> Cyclic dehypoxanthine futalosine. Dehypoxanthine futalosine + S-Adenosyl-L-methionine <=> Cyclic dehypoxanthine futalosine + 5'-Deoxyadenosine + L-Methionine (R08588, EC 1.21.98.1). Catalysed by cyclic dehypoxanthinyl futalosine synthase: mqnC (LMZ02_14180).
(5) Cyclic dehypoxanthine futalosine <=> 1,4-Dihydroxy-6-naphthoate. Cyclic dehypoxanthine futalosine <=> 1,4-Dihydroxy-6-naphthoate + Glycerone (R08589, EC 4.1.99.29). Catalysed by 5,8-dihydroxy-2-naphthoate synthase: LMZ02_22655.

Reaction sequence 53 (genes listed for only part of it):
(1) D-Glucose 1-phosphate <=> CDP-glucose. CTP + D-Glucose 1-phosphate <=> Diphosphate + CDP-glucose (R00956, EC 2.7.7.33). Catalysed by glucose-1-phosphate cytidylyltransferase: rfbF (LMZ02_01940).
(2) CDP-glucose <=> CDP-4-dehydro-6-deoxy-D-glucose. CDP-glucose <=> CDP-4-dehydro-6-deoxy-D-glucose + H2O (R02426, EC 4.2.1.45). Catalysed by CDP-glucose 4,6-dehydratase: rfbG (LMZ02_01935).
(3) CDP-4-dehydro-6-deoxy-D-glucose <=> CDP-4-dehydro-3,6-dideoxy-D-glucose. CDP-4-dehydro-3,6-dideoxy-D-glucose + NAD+ + H2O <=> CDP-4-dehydro-6-deoxy-D-glucose + NADH + H+ (R03391, EC 1.17.1.1). Catalysed by CDP-4-dehydro-6-deoxyglucose reductase, E1: rfbH (LMZ02_01945). Alternatively: CDP-4-dehydro-3,6-dideoxy-D-glucose + NADP+ + H2O <=> CDP-4-dehydro-6-deoxy-D-glucose + NADPH + H+ (R03392, EC 1.17.1.1). Catalysed by CDP-4-dehydro-6-deoxyglucose reductase, E1: rfbH.
(4) CDP-4-dehydro-3,6-dideoxy-D-glucose <=> CDP-abequose. Reaction R08711.

Reaction sequence 54 (genes listed for only part of it):
(1) Ammonia <=> L-Glutamine. ATP + L-Glutamate + Ammonia <=> ADP + Orthophosphate + L-Glutamine (R00253, EC 6.3.1.2). Catalysed by glutamine synthetase: glnA (LMZ02_14250), glnA (LMZ02_20215).
(2) L-Glutamine <=> Carbamoyl phosphate. Reaction R00575 (LMZ02_17405, carB, carA), as in step 1 of reaction sequence 47.
(3) Carbamoyl phosphate <=> L-Citrulline. Carbamoyl phosphate + L-Ornithine <=> Orthophosphate + L-Citrulline (R01398, EC 2.1.3.3). Catalysed by ornithine carbamoyltransferase: argF (LMZ02_01830), argF (LMZ02_28285).
(4) L-Citrulline <=> N-(L-Arginino)succinate. Reaction R01954.
(5) N-(L-Arginino)succinate <=> L-Arginine. N-(L-Arginino)succinate <=> Fumarate + L-Arginine (R01086, EC 4.3.2.1). Catalysed by argininosuccinate lyase: argH (LMZ02_01820).
(6) L-Arginine <=> CO2 + Ammonia. Reaction R13308.

Reaction sequence 55 (genes listed for only part of it):
(1) D-Fructose 6-phosphate <=> D-Mannose 6-phosphate. D-Mannose 6-phosphate <=> D-Fructose 6-phosphate (R00772, EC 5.3.1.8). Catalysed by mannose-6-phosphate isomerase: manA (LMZ02_26005); mannose-1-phosphate guanylyltransferase / mannose-6-phosphate isomerase: LMZ02_02035, LMZ02_12215.
(2) D-Mannose 6-phosphate <=> D-Mannose 1-phosphate. Reaction R01818.
(3) D-Mannose 1-phosphate <=> GDP-mannose. GTP + D-Mannose 1-phosphate <=> Diphosphate + GDP-mannose (R00885, EC 2.7.7.13). Catalysed by mannose-1-phosphate guanylyltransferase / mannose-6-phosphate isomerase: LMZ02_02035, LMZ02_12215.
(4) GDP-mannose <=> GDP-4-dehydro-6-deoxy-D-mannose. GDP-mannose <=> GDP-4-dehydro-6-deoxy-D-mannose + H2O (R00888, EC 4.2.1.47). Catalysed by GDPmannose 4,6-dehydratase: gmd (LMZ02_02050).
(5) GDP-4-dehydro-6-deoxy-D-mannose <=> GDP-4-amino-4,6-dideoxy-alpha-D-mannose. GDP-4-amino-4,6-dideoxy-alpha-D-mannose + 2-Oxoglutarate <=> GDP-4-dehydro-6-deoxy-D-mannose + L-Glutamate (R10460, EC 2.6.1.102). Catalysed by perosamine synthetase: LMZ02_02060.

Reaction sequence 56:
(1) Chorismate <=> Prephenate (R01715, EC 5.4.99.5). Catalysed by chorismate mutase: aroH (LMZ02_24565); chorismate mutase: LMZ02_29280; 3-deoxy-7-phosphoheptulonate synthase / chorismate mutase: LMZ02_23955.
(2) Prephenate <=> Phenylpyruvate. Prephenate <=> Phenylpyruvate + H2O + CO2 (R01373, EC 4.2.1.51). Catalysed by prephenate dehydratase: pheA (LMZ02_29260).
(3) Phenylpyruvate <=> L-Phenylalanine. L-Phenylalanine + 2-Oxoglutarate <=> Phenylpyruvate + L-Glutamate (R00694, EC 2.6.1.9). Catalysed by histidinol-phosphate aminotransferase: hisC.

Reaction sequence 57 (genes listed for only part of it):
(1) Phosphoenolpyruvate <=> (2R)-O-Phospho-3-sulfolactate. (2R)-O-Phospho-3-sulfolactate <=> Sulfite + Phosphoenolpyruvate (R07476, EC 4.4.1.19). Catalysed by phosphosulfolactate synthase: LMZ02_21965.
(2) (2R)-O-Phospho-3-sulfolactate <=> (2R)-3-Sulfolactate. (2R)-O-Phospho-3-sulfolactate + H2O <=> (2R)-3-Sulfolactate + Orthophosphate (R05789, EC 3.1.3.71). Catalysed by 2-phosphosulfolactate phosphatase: LMZ02_21955.
(3) (2R)-3-Sulfolactate <=> 3-Sulfopyruvate. (2R)-3-Sulfolactate + NAD+ <=> 3-Sulfopyruvate + NADH + H+ (R07136, EC 1.1.1.37). Catalysed by malate dehydrogenase: mdh.
(4) 3-Sulfopyruvate <=> Sulfoacetaldehyde. Reaction R05774.
(5) Sulfoacetaldehyde <=> Coenzyme M. Reaction R09153.

The pathway described above: Metabolic pathways - Paenibacillus macerans
KEGG pathway pmae01100
